A KEGG organism pathway
Organism: Leptolyngbya sp. BL0902 (Prokaryotes > Bacteria > Cyanobacteriota > Leptolyngbya)
Projected from a reference pathway through KEGG orthologs, so not all of it need apply to this organism.
Only part of this genome's gene assignments is listed here.

## Reactions
- Phenylpyruvate <=> L-Phenylalanine. L-Phenylalanine + 2-Oxoglutarate <=> Phenylpyruvate + L-Glutamate (R00694, EC 2.6.1.1). Catalysed by aspartate aminotransferase: GFS31_32380.
- 2-Phenylacetamide => Phenylacetic acid. 2-Phenylacetamide + H2O <=> Phenylacetic acid + Ammonia (R02540, EC 3.5.1.4). Catalysed by amidase: GFS31_34990, GFS31_41260.

The pathway described above: Phenylalanine metabolism - Leptolyngbya sp. BL0902
KEGG pathway lepb00360
Class: Metabolism > Amino acid metabolism
